AGORA2 Helicobacter pylori UM066: O-glycan degradation
Organism: Helicobacter pylori UM066
4 reactions and 1 gene.
Reactions are grouped by the subsystem they have in other AGORA2 strains.

reaction | equation | compartment | EC | gene rule | PMID
GD1BS: GD1b synthase | CMP-N-acetyl-beta-neuraminate(2-) + ganglioside GM1 <=> CMP + GD1b + H+ | cytoplasm | - | N201_RS12445 | -
GD2S: GD2 synthase | N-Acetyl-D-galactosaminyl-1,4-beta-N-acetylneuraminyl-2,3-alpha-D- galactosyl-1,4-beta-D-glucosylceramide + CMP-N-acetyl-beta-neuraminate(2-) <=> CMP + GD2 + H+ | cytoplasm | - | N201_RS12445 | -
GQ1S: GQ1 synthase | CMP-N-acetyl-beta-neuraminate(2-) + GT1a <=> CMP + GQ1 + H+ | cytoplasm | - | N201_RS12445 | -
GT1BS: GT1b synthase | CMP-N-acetyl-beta-neuraminate(2-) + N-acetylneuraminosyl-D-galactosyl-N-acetyl-D-galactosaminyl-(N-acetylneuraminosyl)-D-galactosyl-D-glucosylceramide dianion <=> CMP + GT1b + H+ | cytoplasm | - | N201_RS12445 | -